Cardiolipin Biosynthesis CL(20:2(11Z,14Z)/18:0/18:1(9Z)/22:5(7Z,10Z,13Z,16Z,19Z)) (SMP0318433)

Organism: Mus musculus
Category: Metabolite Pathway / Metabolic

Description:
Cardiolipin (CL) is an important component of the inner mitochondrial membrane where it constitutes about 20% of the total lipid composition. It is essential for the optimal function of numerous enzymes that are involved in mitochondrial energy metabolism (Wikipedia). Cardiolipin biosynthesis occurs mainly in the mitochondria, but there also exists an alternative synthesis route for CDP-diacylglycerol that takes place in the endoplasmic reticulum. This second route may supplement this pathway. All membrane-localized enzymes are coloured dark green in the image. First, dihydroxyacetone phosphate (or glycerone phosphate) from glycolysis is used by the cytosolic enzyme glycerol-3-phosphate dehydrogenase [NAD(+)] to synthesize sn-glycerol 3-phosphate. Second, the mitochondrial outer membrane enzyme glycerol-3-phosphate acyltransferase esterifies an acyl-group to the sn-1 position of sn-glycerol 3-phosphate to form 1-acyl-sn-glycerol 3-phosphate (lysophosphatidic acid or LPA). Third, the enzyme 1-acyl-sn-glycerol-3-phosphate acyltransferase converts LPA into phosphatidic acid (PA or 1,2-diacyl-sn-glycerol 3-phosphate) by esterifying an acyl-group to the sn-2 position of the glycerol backbone. PA is then transferred to the inner mitochondrial membrane to continue cardiolipin synthesis. Fourth, magnesium-dependent phosphatidate cytidylyltransferase catalyzes the conversion of PA into CDP-diacylglycerol. Fifth, CDP-diacylglycerol--glycerol-3-phosphate 3-phosphatidyltransferase synthesizes phosphatidylglycerophosphate (PGP). Sixth, phosphatidylglycerophosphatase and protein-tyrosine phosphatase dephosphorylates PGP to form phosphatidylglycerol (PG). Last, cardiolipin synthase catalyzes the synthesis of cardiolipin by transferring a phosphatidyl group from a second CDP-diacylglycerol to PG. It requires a divalent metal cation cofactor.

Reactions among these elements:
1. Dihydroxyacetone phosphate + NADH => Glycerol 3-phosphate + NAD; catalysed by Glycerol-3-phosphate dehydrogenase [NAD(+)], cytoplasmic (Gpd1)
2. Eicosadienoyl-CoA + Glycerol 3-phosphate => Coenzyme A + LysoPA(20:2(11Z,14Z)/0:0); catalysed by Glycerol-3-phosphate acyltransferase (Gpam)

Proteins:
Glycerol-3-phosphate dehydrogenase [NAD(+)], cytoplasmic (Gpd1, P13707); Glycerol-3-phosphate dehydrogenase [NAD(+)], cytoplasmic (Gpd1, Q5DTS5); 1-Acyl-sn-glycerol-3-phosphate acyltransferase epsilon (Agpat5, Q9D1E8); 1-acyl-sn-glycerol-3-phosphate acyltransferase epsilon (Agpat5, Q8CGN6); Phosphatidate cytidylyltransferase 2 (Cds2, Q99L43); Phosphatidate cytidylyltransferase 2 (Cds2, Q6NSU1); CDP-diacylglycerol--glycerol-3-phosphate 3-phosphatidyltransferase, mitochondrial (Pgs1, Q8BHF7); CDP-diacylglycerol--glycerol-3-phosphate 3-phosphatidyltransferase, mitochondrial (Pgs1, Q8R4R7); Phosphatidylglycerophosphatase and protein-tyrosine phosphatase 1 (Ptpmt1, Q66GT5); Phosphatidylglycerophosphatase and protein-tyrosine phosphatase 1 (Ptpmt1, Q9D622); Glycerol-3-phosphate acyltransferase; Cardiolipin synthase

Genes in the diagram:
Gpam, Crls1

Metabolites:
CDP-DG(18:1(9Z)/22:5(7Z,10Z,13Z,16Z,19Z)); Coenzyme A; Cytidine monophosphate; Cytidine triphosphate; Dihydroxyacetone phosphate; Eicosadienoyl-CoA; Glycerol 3-phosphate; Hydrogen Ion; LysoPA(20:2(11Z,14Z)/0:0); NAD; NADH; PA(20:2(11Z,14Z)/18:0); PG(16:0/16:0); Phosphate; Pyrophosphate; Stearoyl-CoA; Water

References:
PMID 3027100, PMID 3755721, PMID 3015943, PMID 1721057, PMID 16682971, PMID 16141072